Pentose and glucuronate interconversions in an organism or community that the file does not name
Subsystem of L_rhamnosus_GG (RLChang-Lab/iGR413-LGG), a genome-scale metabolic model of an organism or community that the file does not name. It holds 13 reactions and 12 genes.

1. Glucuronate isomerase (D-glucuronate) (GUI1), EC 5.3.1.12
   D-Glucuronate ⇌ D-Fructuronate  (cytoplasm)
   Genes: LGG_00054 or LGG_00055

2. Mannonate oxidoreductase (MANAO), EC 1.1.1.57
   NAD+ + D-Mannonate ⇌ NADH + D-Fructuronate + H+  (cytoplasm)
   Genes: LGG_00057

3. L-ribulose-phosphate 4-epimerase (RBP4E), EC 5.1.3.4
   L-Ribulose 5-phosphate ⇌ D-Xylulose 5-phosphate  (cytoplasm)
   Genes: LGG_02723

4. Xylulokinase (XYLK), EC 2.7.1.17
   D-Xylulose + ATP ⇌ D-Xylulose 5-phosphate + H+ + ADP  (cytoplasm)

5. D-Ribulose-5-Phosphate 3-Epimerase (RPE), EC 5.1.3.1
   D-Ribulose 5-phosphate ⇌ D-Xylulose 5-phosphate  (cytoplasm)

6. Xylitol dehydrogenase  D xyulose forming (XYLTD_D), EC 1.1.1.9, 1.1.1.14
   NAD+ + Xylitol ⇌ NADH + D-Xylulose + H+  (cytoplasm)
   Genes: LGG_02744

7. L-xylulose 5-phosphate 3-epimerase (X5PL3E), EC 5.1.3.22
   L-Ribulose 5-phosphate ⇌ L-Xylulose 5-phosphate  (cytoplasm)
   Genes: LGG_02725

8. D-mannonate hydrolyase (MNNH), EC 4.2.1.8
   D-Mannonate ⇌ H2O + 2-Dehydro-3-deoxy-D-gluconate  (cytoplasm)
   Genes: LGG_00056

9. UTP-glucose-1-phosphate uridylyltransferase (irreversible) (GALUi), EC 2.7.7.9
   D-Glucose 1-phosphate + UTP + H+ ⇌ UDPglucose + Diphosphate  (cytoplasm)
   Genes: LGG_01062

10. 3-keto-L-gulonate 6-phosphate decarboxylase (KG6PDC), EC 4.1.1.85
   3-keto-L-gulonate-6-phosphate + H+ → CO2 + L-Xylulose 5-phosphate  (cytoplasm)
   Genes: LGG_02728

11. Glucuronate isomerase (D-galacturonate) (GUI2), EC 5.3.1.12
   D-Galacturonate ⇌ D-Tagaturonate  (cytoplasm)
   Genes: LGG_00054 or LGG_00055

12. ATP + L-Xylulose => ADP + L-Xylulose 1-phosphate (R01902), EC 2.7.1.5
   L-Xylulose + ATP → D-Xylulose 1-phosphate + H+ + ADP  (cytoplasm)
   Genes: LGG_02684
   KEGG R01902

13. D-Fructose 1-phosphate D-glyceraldehyde-3-phosphate-lyase (FBA4), EC 4.1.2.19
   D-Xylulose 1-phosphate ⇌ Dihydroxyacetone phosphate + Glycolaldehyde  (cytoplasm)
   Genes: LGG_01984 or LGG_02687